1655593.0 (lanl/friendlyNets): Fatty acid elongation
Organism: OM182 bacterium BACL3 MAG-120619-bin3
13 reactions and 9 genes.
The model file names no subsystems; reactions are grouped by the subsystem or pathway that their identifiers have in BiGG, VMH, KEGG or MetaCyc, so a group may be only a fragment of its pathway.

- Hexanoyl-CoA + Acetyl-CoA <-> 3-Oxooctanoyl-CoA + CoA in the cytosol. Hexanoyl-CoA:acetyl-CoA C-acyltransferase (EC 2.3.1.16), encoded by KRO81087.1 or KRO82970.1 or KRO81726.1.
- (S)-Hydroxydecanoyl-CoA <-> (2E)-Decenoyl-CoA + H2O in the cytosol. (S)-Hydroxydecanoyl-CoA hydro-lyase (EC 4.2.1.17, 4.2.1.74), encoded by KRO80670.1 or KRO84486.1 or KRO80668.1 or KRO82018.1 or KRO83290.1 or KRO81090.1.
- (S)-3-Hydroxydodecanoyl-CoA <-> H2O + (2E)-Dodecenoyl-CoA in the cytosol. (S)-3-Hydroxydodecanoyl-CoA hydro-lyase (EC 4.2.1.17, 4.2.1.74), encoded by KRO80670.1 or KRO84486.1 or KRO80668.1 or KRO82018.1 or KRO83290.1 or KRO81090.1.
- (S)-3-Hydroxyhexadecanoyl-CoA <-> (2E)-Hexadecenoyl-CoA + H2O in the cytosol. (S)-3-Hydroxyhexadecanoyl-CoA hydro-lyase (EC 4.2.1.17, 4.2.1.74), encoded by KRO80670.1 or KRO84486.1 or KRO80668.1 or KRO82018.1 or KRO83290.1 or KRO81090.1.
- Acetyl-CoA + Octanoyl-CoA <-> 3-Oxodecanoyl-CoA + CoA in the cytosol. Octanoyl-CoA:acetyl-CoA C-acyltransferase (EC 2.3.1.16), encoded by KRO81087.1 or KRO82970.1 or KRO81726.1 or KRO81087.1 or KRO82970.1 or KRO81726.1.
- Acetyl-CoA + Myristoyl-CoA <-> 3-Oxopalmitoyl-CoA + CoA in the cytosol. myristoyl-CoA:acetylCoA C-myristoyltransferase (EC 2.3.1.155, 2.3.1.16), encoded by KRO81087.1 or KRO82970.1 or KRO81726.1.
- (S)-Hydroxyoctanoyl-CoA <-> H2O + (2E)-Octenoyl-CoA in the cytosol. (S)-Hydroxyoctanoyl-CoA hydro-lyase (EC 4.2.1.17, 4.2.1.74), encoded by KRO80670.1 or KRO84486.1 or KRO80668.1 or KRO82018.1 or KRO83290.1 or KRO81090.1.
- Acetyl-CoA + Decanoyl-CoA <-> 3-Oxododecanoyl-CoA + CoA in the cytosol. Decanoyl-CoA:acetyl-CoA C-acyltransferase (EC 2.3.1.16), encoded by KRO81087.1 or KRO82970.1 or KRO81726.1 or KRO81087.1 or KRO82970.1 or KRO81726.1.
- (S)-Hydroxyhexanoyl-CoA + NAD <-> 3-Oxohexanoyl-CoA + NADH + H+ in the cytosol. (S)-Hydroxyhexanoyl-CoA:NAD+ oxidoreductase (EC 1.1.1.211, 1.1.1.35), encoded by KRO83290.1 or KRO84486.1.
- Acetyl-CoA + Butyryl-CoA <-> CoA + 3-Oxohexanoyl-CoA in the cytosol. butanoyl-CoA:acetyl-CoA C-butanoyltransferase (EC 2.3.1.16, 2.3.1.9), encoded by KRO81087.1 or KRO82970.1 or KRO81726.1 or KRO81087.1 or KRO82970.1 or KRO81726.1.
- (S)-3-Hydroxytetradecanoyl-CoA <-> H2O + (2E)-Tetradecenoyl-CoA in the cytosol. (S)-3-Hydroxytetradecanoyl-CoA hydro-lyase (EC 4.2.1.17, 4.2.1.74), encoded by KRO80670.1 or KRO84486.1 or KRO80668.1 or KRO82018.1 or KRO83290.1 or KRO81090.1.
- (S)-Hydroxyhexanoyl-CoA <-> H2O + (2E)-Hexenoyl-CoA in the cytosol. (S)-Hydroxyhexanoyl-CoA hydro-lyase (EC 4.2.1.-, 4.2.1.17, 4.2.1.74), encoded by KRO80670.1 or KRO84486.1 or KRO80668.1 or KRO82018.1 or KRO83290.1 or KRO81090.1.
- Acetyl-CoA + Lauroyl-CoA <-> 3-Oxotetradecanoyl-CoA + CoA in the cytosol. Lauroyl-CoA:acetyl-CoA C-acyltransferase (EC 2.3.1.16), encoded by KRO81087.1 or KRO82970.1 or KRO81726.1 or KRO81087.1 or KRO82970.1 or KRO81726.1.

Genes: KRO81087.1, KRO82970.1, KRO81726.1, KRO80670.1, KRO84486.1, KRO80668.1, KRO82018.1, KRO83290.1, KRO81090.1